One subsystem of AGORA2 Bacillus cereus MSX A1, a genome-scale metabolic model of Bacillus cereus MSX A1, version 2.01: 128 reactions and 34 genes.

reaction | equation | compartment | EC | gene rule | PMID
2-methylpropionyl-ACPmalonyl-[acyl-carrier-protein] C-acyltransferase (decarboxylating) | 2-methylpropionyl-ACP,isobutyryl-ACP + H+ + Malonyl-[acyl-carrier protein] → 4-methyl-3-oxo-pentanoyl-ACP + acyl carrier protein + CO2 | cytosol | 2.3.1.41 | (II5_RS28940 or II5_RS19015) and II5_RS19020 | -
4-methyl-3-oxo-pentanoyl-ACPNADP+ oxidoreductase | 4-methyl-3-oxo-pentanoyl-ACP + H+ + NADPH ⇌ 4-methyl-3-hydroxy-pentanoyl-ACP + NADP+ | cytosol | 1.1.1.100 | II5_RS15085 or II5_RS07300 or II5_RS28970 or II5_RS04620 or II5_RS09115 or II5_RS05770 or II5_RS19535 or II5_RS01460 | -
3-methylbutanoyl-ACPmalonyl-[acyl-carrier-protein] C-acyltransferase (decarboxylating) | 3-methylbutanoyl-ACP,isovaleryl-ACP + H+ + Malonyl-[acyl-carrier protein] → 5-methyl-3-oxo-hexanoyl-ACP + acyl carrier protein + CO2 | cytosol | 2.3.1.41 | II5_RS19020 and (II5_RS19015 or II5_RS28940) | -
5-methyl-3-oxo-hexanoyl-ACPNADP+ oxidoreductase | 5-methyl-3-oxo-hexanoyl-ACP + H+ + NADPH ⇌ 5-methyl-3-hydroxy-hexanoyl-ACP + NADP+ | cytosol | 1.1.1.100 | II5_RS04620 or II5_RS09115 or II5_RS05770 or II5_RS01460 or II5_RS19535 or II5_RS15085 or II5_RS07300 or II5_RS28970 | -
5-methyl-3-hydroxy-hexanoyl-ACP hydro-lyase | 5-methyl-3-hydroxy-hexanoyl-ACP → 5-methyl-trans-hex-2-enoyl-ACP + H2O | cytosol | 4.2.1.59 | - | -
5-methyl-trans-hex-2-enoyl-ACPNAD+ oxidoreductase (A-specific) | 5-methyl-trans-hex-2-enoyl-ACP + H+ + NADH → 5-methyl-hexanoyl-ACP + NAD+ | cytosol | 1.3.1.9 | II5_RS18795 | -
5-methyl-hexanoyl-ACPmalonyl-[acyl-carrier-protein] C-acyltransferase (decarboxylating) | 5-methyl-hexanoyl-ACP + H+ + Malonyl-[acyl-carrier protein] → 7-methyl-3-oxo-octanoyl-ACP + acyl carrier protein + CO2 | cytosol | 2.3.1.41 | (II5_RS19015 or II5_RS28940) and II5_RS19020 | -
7-methyl-3-oxo-octanoyl-ACPNADP+ oxidoreductase | 7-methyl-3-oxo-octanoyl-ACP + H+ + NADPH ⇌ 7-methyl-3-hydroxy-octanoyl-ACP + NADP+ | cytosol | 1.1.1.100 | II5_RS07300 or II5_RS15085 or II5_RS28970 or II5_RS09115 or II5_RS04620 or II5_RS19535 or II5_RS01460 or II5_RS05770 | -
7-methyl-3-hydroxy-octanoyl-ACP hydro-lyase | 7-methyl-3-hydroxy-octanoyl-ACP → 7-methyl-trans-oct-2-enoyl-ACP + H2O | cytosol | 4.2.1.59 | - | -
7-methyl-trans-oct-2-enoyl-ACPNAD+ oxidoreductase (A-specific) | 7-methyl-trans-oct-2-enoyl-ACP + H+ + NADH → 7-methyl-octanoyl-ACP + NAD+ | cytosol | 1.3.1.9 | II5_RS18795 | -
7-methyl-octanoyl-ACPmalonyl-[acyl-carrier-protein] C-acyltransferase (decarboxylating) | 7-methyl-octanoyl-ACP + H+ + Malonyl-[acyl-carrier protein] → 9-methyl-3-oxo-decanoyl-ACP + acyl carrier protein + CO2 | cytosol | 2.3.1.41 | (II5_RS19015 or II5_RS28940) and II5_RS19020 | -
9-methyl-3-oxo-decanoyl-ACPNADP+ oxidoreductase | 9-methyl-3-oxo-decanoyl-ACP + H+ + NADPH ⇌ 9-methyl-3-hydroxy-decanoyl-ACP + NADP+ | cytosol | 1.1.1.100 | II5_RS07300 or II5_RS15085 or II5_RS28970 or II5_RS04620 or II5_RS09115 or II5_RS05770 or II5_RS01460 or II5_RS19535 | -
9-methyl-3-hydroxy-decanoyl-ACP hydro-lyase | 9-methyl-3-hydroxy-decanoyl-ACP → 9-methyl-trans-dec-2-enoyl-ACP + H2O | cytosol | 4.2.1.59 | - | -
9-methyl-trans-dec-2-enoyl-ACPNAD+ oxidoreductase (A-specific) | 9-methyl-trans-dec-2-enoyl-ACP + H+ + NADH → 9-methyl-decanoyl-ACP + NAD+ | cytosol | 1.3.1.9 | II5_RS18795 | -
9-methyl-decanoyl-ACPmalonyl-[acyl-carrier-protein] C-acyltransferase (decarboxylating) | 9-methyl-decanoyl-ACP + H+ + Malonyl-[acyl-carrier protein] → 11-methyl-3-oxo-dodecanoyl-ACP + acyl carrier protein + CO2 | cytosol | 2.3.1.41 | (II5_RS19015 or II5_RS28940) and II5_RS19020 | -
11-methyl-3-oxo-dodecanoyl-ACPNADP+ oxidoreductase | 11-methyl-3-oxo-dodecanoyl-ACP + H+ + NADPH ⇌ 11-methyl-3-hydroxy-dodecanoyl-ACP + NADP+ | cytosol | 1.1.1.100 | II5_RS04620 or II5_RS09115 or II5_RS05770 or II5_RS19535 or II5_RS01460 or II5_RS15085 or II5_RS07300 or II5_RS28970 | -
11-methyl-3-hydroxy-dodecanoyl-ACP hydro-lyase | 11-methyl-3-hydroxy-dodecanoyl-ACP → 11-methyl-trans-dodec-2-enoyl-ACP + H2O | cytosol | 4.2.1.59 | - | -
11-methyl-trans-dodec-2-enoyl-ACPNAD+ oxidoreductase (A-specific) | 11-methyl-trans-dodec-2-enoyl-ACP + H+ + NADH → 11-methyl-dodecanoyl-ACP + NAD+ | cytosol | 1.3.1.9 | II5_RS18795 | -
11-methyl-dodecanoyl-ACPmalonyl-[acyl-carrier-protein] C-acyltransferase (decarboxylating) | 11-methyl-dodecanoyl-ACP + H+ + Malonyl-[acyl-carrier protein] → 13-methyl-3-oxo-tetra-decanoyl-ACP + acyl carrier protein + CO2 | cytosol | 2.3.1.41 | (II5_RS28940 or II5_RS19015) and II5_RS19020 | -
13-methyl-3-oxo-tetra-decanoyl-ACPNADP+ oxidoreductase | 13-methyl-3-oxo-tetra-decanoyl-ACP + H+ + NADPH ⇌ 13-methyl-3-hydroxy-tetra-decanoyl-ACP + NADP+ | cytosol | 1.1.1.100 | II5_RS28970 or II5_RS07300 or II5_RS15085 or II5_RS01460 or II5_RS19535 or II5_RS05770 or II5_RS09115 or II5_RS04620 | -
13-methyl-3-hydroxy-tetra-decanoyl-ACP hydro-lyase | 13-methyl-3-hydroxy-tetra-decanoyl-ACP → 13-methyl-trans-tetra-dec-2-enoyl-ACP + H2O | cytosol | 4.2.1.59 | - | -
13-methyl-trans-tetra-dec-2-enoyl-ACPNAD+ oxidoreductase (A-specific) | 13-methyl-trans-tetra-dec-2-enoyl-ACP + H+ + NADH → 13-methyl-tetra-decanoyl-ACP + NAD+ | cytosol | 1.3.1.9 | II5_RS18795 | -
13-methyl-tetra-decanoyl-ACPmalonyl-[acyl-carrier-protein] C-acyltransferase (decarboxylating) | 13-methyl-tetra-decanoyl-ACP + H+ + Malonyl-[acyl-carrier protein] → 15-methyl-3-oxo-hexa-decanoyl-ACP + acyl carrier protein + CO2 | cytosol | 2.3.1.41 | (II5_RS19015 or II5_RS28940) and II5_RS19020 | -
15-methyl-3-oxo-hexa-decanoyl-ACPNADP+ oxidoreductase | 15-methyl-3-oxo-hexa-decanoyl-ACP + H+ + NADPH ⇌ 15-methyl-3-hydroxy-hexa-decanoyl-ACP + NADP+ | cytosol | 1.1.1.100 | II5_RS28970 or II5_RS07300 or II5_RS15085 or II5_RS01460 or II5_RS19535 or II5_RS05770 or II5_RS09115 or II5_RS04620 | -
15-methyl-3-hydroxy-hexa-decanoyl-ACP hydro-lyase | 15-methyl-3-hydroxy-hexa-decanoyl-ACP → 15-methyl-trans-hexa-dec-2-enoyl-ACP + H2O | cytosol | 4.2.1.59 | - | -
15-methyl-trans-hexa-dec-2-enoyl-ACPNAD+ oxidoreductase (A-specific) | 15-methyl-trans-hexa-dec-2-enoyl-ACP + H+ + NADH → 15-methyl-hexa-decanoyl-ACP + NAD+ | cytosol | 1.3.1.9 | II5_RS18795 | -
4-methyl-3-oxo-hexanoyl-ACPmalonyl-[acyl-carrier-protein] C-acyltransferase (decarboxylating) | 2-methylbutanoyl-ACP,2-methylbutyryl-ACP + H+ + Malonyl-[acyl-carrier protein] → 4-methyl-3-oxo-hexanoyl-ACP + acyl carrier protein + CO2 | cytosol | 2.3.1.41 | (II5_RS19015 or II5_RS28940) and II5_RS19020 | -
4-methyl-3-oxo-hexanoyl-ACPNADP+ oxidoreductase | 4-methyl-3-oxo-hexanoyl-ACP + H+ + NADPH ⇌ 4-methyl-3-hydroxy-hexanoyl-ACP + NADP+ | cytosol | 1.1.1.100 | II5_RS04620 or II5_RS09115 or II5_RS05770 or II5_RS01460 or II5_RS19535 or II5_RS15085 or II5_RS07300 or II5_RS28970 | -
4-methyl-3-hydroxy-hexanoyl-ACP hydro-lyase | 4-methyl-3-hydroxy-hexanoyl-ACP → 4-methyl-trans-hex-2-enoyl-ACP + H2O | cytosol | 4.2.1.59 | - | -
4-methyl-trans-hex-2-enoyl-ACPNAD+ oxidoreductase (A-specific) | 4-methyl-trans-hex-2-enoyl-ACP + H+ + NADH → 4-methyl-hexanoyl-ACP + NAD+ | cytosol | 1.3.1.9 | II5_RS18795 | -
4-methyl-hexanoyl-ACPmalonyl-[acyl-carrier-protein] C-acyltransferase (decarboxylating) | 4-methyl-hexanoyl-ACP + H+ + Malonyl-[acyl-carrier protein] → 6-methyl-3-oxo-octanoyl-ACP + acyl carrier protein + CO2 | cytosol | 2.3.1.41 | (II5_RS19015 or II5_RS28940) and II5_RS19020 | -
6-methyl-3-oxo-octanoyl-ACPNADP+ oxidoreductase | 6-methyl-3-oxo-octanoyl-ACP + H+ + NADPH ⇌ 6-methyl-3-hydroxy-octanoyl-ACP + NADP+ | cytosol | 1.1.1.100 | II5_RS28970 or II5_RS15085 or II5_RS07300 or II5_RS19535 or II5_RS01460 or II5_RS05770 or II5_RS09115 or II5_RS04620 | -
6-methyl-3-hydroxy-octanoyl-ACP hydro-lyase | 6-methyl-3-hydroxy-octanoyl-ACP → 6-methyl-trans-oct-2-enoyl-ACP + H2O | cytosol | 4.2.1.59 | - | -
6-methyl-trans-oct-2-enoyl-ACPNAD+ oxidoreductase (A-specific) | 6-methyl-trans-oct-2-enoyl-ACP + H+ + NADH → 6-methyl-octanoyl-ACP + NAD+ | cytosol | 1.3.1.9 | II5_RS18795 | -
6-methyl-octanoyl-ACPmalonyl-[acyl-carrier-protein] C-acyltransferase (decarboxylating) | 6-methyl-octanoyl-ACP + H+ + Malonyl-[acyl-carrier protein] → 8-methyl-3-oxo-decanoyl-ACP + acyl carrier protein + CO2 | cytosol | 2.3.1.41 | II5_RS19020 and (II5_RS28940 or II5_RS19015) | -
8-methyl-3-oxo-decanoyl-ACPNADP+ oxidoreductase | 8-methyl-3-oxo-decanoyl-ACP + H+ + NADPH ⇌ 8-methyl-3-hydroxy-decanoyl-ACP + NADP+ | cytosol | 1.1.1.100 | II5_RS15085 or II5_RS07300 or II5_RS28970 or II5_RS09115 or II5_RS04620 or II5_RS19535 or II5_RS01460 or II5_RS05770 | -
8-methyl-3-hydroxy-decanoyl-ACP hydro-lyase | 8-methyl-3-hydroxy-decanoyl-ACP → 8-methyl-trans-dec-2-enoyl-ACP + H2O | cytosol | 4.2.1.59 | - | -
8-methyl-trans-dec-2-enoyl-ACPNAD+ oxidoreductase (A-specific) | 8-methyl-trans-dec-2-enoyl-ACP + H+ + NADH → 8-methyl-decanoyl-ACP + NAD+ | cytosol | 1.3.1.9 | II5_RS18795 | -
8-methyl-decanoyl-ACPmalonyl-[acyl-carrier-protein] C-acyltransferase (decarboxylating) | 8-methyl-decanoyl-ACP + H+ + Malonyl-[acyl-carrier protein] → 10-methyl-3-oxo-dodecanoyl-ACP + acyl carrier protein + CO2 | cytosol | 2.3.1.41 | (II5_RS28940 or II5_RS19015) and II5_RS19020 | -
10-methyl-3-oxo-dodecanoyl-ACPNADP+ oxidoreductase | 10-methyl-3-oxo-dodecanoyl-ACP + H+ + NADPH ⇌ 10-methyl-3-hydroxy-dodecanoyl-ACP + NADP+ | cytosol | 1.1.1.100 | II5_RS07300 or II5_RS15085 or II5_RS28970 or II5_RS04620 or II5_RS09115 or II5_RS05770 or II5_RS19535 or II5_RS01460 | -
10-methyl-3-hydroxy-dodecanoyl-ACP hydro-lyase | 10-methyl-3-hydroxy-dodecanoyl-ACP → 10-methyl-trans-dodec-2-enoyl-ACP + H2O | cytosol | 4.2.1.59 | - | -
10-methyl-trans-dodec-2-enoyl-ACPNAD+ oxidoreductase (A-specific) | 10-methyl-trans-dodec-2-enoyl-ACP + H+ + NADH → 10-methyl-dodecanoyl-ACP + NAD+ | cytosol | 1.3.1.9 | II5_RS18795 | -
10-methyl-dodecanoyl-ACPmalonyl-[acyl-carrier-protein] C-acyltransferase (decarboxylating) | 10-methyl-dodecanoyl-ACP + H+ + Malonyl-[acyl-carrier protein] → 12-methyl-3-oxo-tetra-decanoyl-ACP + acyl carrier protein + CO2 | cytosol | 2.3.1.41 | (II5_RS28940 or II5_RS19015) and II5_RS19020 | -
12-methyl-3-oxo-tetra-decanoyl-ACPNADP+ oxidoreductase | 12-methyl-3-oxo-tetra-decanoyl-ACP + H+ + NADPH ⇌ 12-methyl-3-hydroxy-tetra-decanoyl-ACP + NADP+ | cytosol | 1.1.1.100 | II5_RS07300 or II5_RS15085 or II5_RS28970 or II5_RS09115 or II5_RS04620 or II5_RS01460 or II5_RS19535 or II5_RS05770 | -
12-methyl-3-hydroxy-tetra-decanoyl-ACP hydro-lyase | 12-methyl-3-hydroxy-tetra-decanoyl-ACP → 12-methyl-trans-tetra-dec-2-enoyl-ACP + H2O | cytosol | 4.2.1.59 | - | -
12-methyl-trans-tetra-dec-2-enoyl-ACPNAD+ oxidoreductase (A-specific) | 12-methyl-trans-tetra-dec-2-enoyl-ACP + H+ + NADH → 12-methyl-tetra-decanoyl-ACP + NAD+ | cytosol | 1.3.1.9 | II5_RS18795 | -
12-methyl-tetra-decanoyl-ACPmalonyl-[acyl-carrier-protein] C-acyltransferase (decarboxylating) | 12-methyl-tetra-decanoyl-ACP + H+ + Malonyl-[acyl-carrier protein] → 14-methyl-3-oxo-hexa-decanoyl-ACP + acyl carrier protein + CO2 | cytosol | 2.3.1.41 | II5_RS19020 and (II5_RS19015 or II5_RS28940) | -
14-methyl-3-oxo-hexa-decanoyl-ACPNADP+ oxidoreductase | 14-methyl-3-oxo-hexa-decanoyl-ACP + H+ + NADPH ⇌ 14-methyl-3-hydroxy-hexa-decanoyl-ACP + NADP+ | cytosol | 1.1.1.100 | II5_RS05770 or II5_RS19535 or II5_RS01460 or II5_RS04620 or II5_RS09115 or II5_RS28970 or II5_RS15085 or II5_RS07300 | -
14-methyl-3-hydroxy-hexa-decanoyl-ACP hydro-lyase | 14-methyl-3-hydroxy-hexa-decanoyl-ACP → 14-methyl-trans-hexa-dec-2-enoyl-ACP + H2O | cytosol | 4.2.1.59 | - | -
14-methyl-trans-hexa-dec-2-enoyl-ACPNAD+ oxidoreductase (A-specific) | 14-methyl-trans-hexa-dec-2-enoyl-ACP + H+ + NADH → 14-methyl-hexa-decanoyl-ACP + NAD+ | cytosol | 1.3.1.9 | II5_RS18795 | -
10-methyl-trans-undec-2-enoyl-ACPNAD+ oxidoreductase (A-specific) | 10-methyl-trans-undec-2-enoyl-ACP + H+ + NADH → 10-methyl-undecanoyl-ACP + NAD+ | cytosol | 1.3.1.9 | II5_RS18795 | -
10-methyl-undecanoyl-ACPmalonyl-[acyl-carrier-protein] C-acyltransferase (decarboxylating) | 10-methyl-undecanoyl-ACP + H+ + Malonyl-[acyl-carrier protein] → 12-methyl-3-oxo-tridecanoyl-ACP + acyl carrier protein + CO2 | cytosol | 2.3.1.41 | (II5_RS28940 or II5_RS19015) and II5_RS19020 | -
12-methyl-3-oxo-tridecanoyl-ACPNADP+ oxidoreductase | 12-methyl-3-oxo-tridecanoyl-ACP + H+ + NADPH ⇌ 12-methyl-3-hydroxy-tridecanoyl-ACP + NADP+ | cytosol | 1.1.1.100 | II5_RS05770 or II5_RS19535 or II5_RS01460 or II5_RS04620 or II5_RS09115 or II5_RS28970 or II5_RS07300 or II5_RS15085 | -
12-methyl-trans-tridec-2-enoyl-ACPNAD+ oxidoreductase (A-specific) | 12-methyl-trans-tridec-2-enoyl-ACP + H+ + NADH → 12-methyl-tridecanoyl-ACP + NAD+ | cytosol | 1.3.1.9 | II5_RS18795 | -
12-methyl-tridecanoyl-ACPmalonyl-[acyl-carrier-protein] C-acyltransferase (decarboxylating) | 12-methyl-tridecanoyl-ACP + H+ + Malonyl-[acyl-carrier protein] → 14-methyl-3-oxo-pentadecanoyl-ACP + acyl carrier protein + CO2 | cytosol | 2.3.1.41 | (II5_RS19015 or II5_RS28940) and II5_RS19020 | -
14-methyl-3-oxo-pentadecanoyl-ACPNADP+ oxidoreductase | 14-methyl-3-oxo-pentadecanoyl-ACP + H+ + NADPH ⇌ 14-methyl-3-hydroxy-pentadecanoyl-ACP + NADP+ | cytosol | 1.1.1.100 | II5_RS05770 or II5_RS19535 or II5_RS01460 or II5_RS04620 or II5_RS09115 or II5_RS28970 or II5_RS07300 or II5_RS15085 | -
14-methyl-trans-pentadec-2-enoyl-ACPNAD+ oxidoreductase (A-specific) | 14-methyl-trans-pentadec-2-enoyl-ACP + H+ + NADH → 14-methyl-pentadecanoyl-ACP + NAD+ | cytosol | 1.3.1.9 | II5_RS18795 | -
4-methyl-trans-pent-2-enoyl-ACPNAD+ oxidoreductase (A-specific) | 4-methyl-trans-pent-2-enoyl-ACP + H+ + NADH → 4-methyl-pentanoyl-ACP + NAD+ | cytosol | 1.3.1.9 | II5_RS18795 | -
4-methyl-pentanoyl-ACPmalonyl-[acyl-carrier-protein] C-acyltransferase (decarboxylating) | 4-methyl-pentanoyl-ACP + H+ + Malonyl-[acyl-carrier protein] → 6-methyl-3-oxo-heptanoyl-ACP + acyl carrier protein + CO2 | cytosol | 2.3.1.41 | (II5_RS28940 or II5_RS19015) and II5_RS19020 | -
6-methyl-3-oxo-heptanoyl-ACPNADP+ oxidoreductase | 6-methyl-3-oxo-heptanoyl-ACP + H+ + NADPH ⇌ 6-methyl-3-hydroxy-heptanoyl-ACP + NADP+ | cytosol | 1.1.1.100 | II5_RS04620 or II5_RS09115 or II5_RS05770 or II5_RS19535 or II5_RS01460 or II5_RS07300 or II5_RS15085 or II5_RS28970 | -
6-methyl-trans-hept-2-enoyl-ACPNAD+ oxidoreductase (A-specific) | 6-methyl-trans-hept-2-enoyl-ACP + H+ + NADH → 6-methyl-heptanoyl-ACP + NAD+ | cytosol | 1.3.1.9 | II5_RS18795 | -
6-methyl-heptanoyl-ACPmalonyl-[acyl-carrier-protein] C-acyltransferase (decarboxylating) | 6-methyl-heptanoyl-ACP + H+ + Malonyl-[acyl-carrier protein] → 8-methyl-3-oxo-nonanoyl-ACP + acyl carrier protein + CO2 | cytosol | 2.3.1.41 | II5_RS19020 and (II5_RS19015 or II5_RS28940) | -
8-methyl-3-oxo-nonanoyl-ACPNADP+ oxidoreductase | 8-methyl-3-oxo-nonanoyl-ACP + H+ + NADPH ⇌ 8-methyl-3-hydroxy-nonanoyl-ACP + NADP+ | cytosol | 1.1.1.100 | II5_RS09115 or II5_RS04620 or II5_RS01460 or II5_RS19535 or II5_RS05770 or II5_RS07300 or II5_RS15085 or II5_RS28970 | -
8-methyl-trans-non-2-enoyl-ACPNAD+ oxidoreductase (A-specific) | 8-methyl-trans-non-2-enoyl-ACP + H+ + NADH → 8-methyl-nonanoyl-ACP + NAD+ | cytosol | 1.3.1.9 | II5_RS18795 | -
8-methyl-nonanoyl-ACPmalonyl-[acyl-carrier-protein] C-acyltransferase (decarboxylating) | 8-methyl-nonanoyl-ACP + H+ + Malonyl-[acyl-carrier protein] → 10-methyl-3-oxo-undecanoyl-ACP + acyl carrier protein + CO2 | cytosol | 2.3.1.41 | II5_RS19020 and (II5_RS19015 or II5_RS28940) | -
10-methyl-3-oxo-undecanoyl-ACPNADP+ oxidoreductase | 10-methyl-3-oxo-undecanoyl-ACP + H+ + NADPH ⇌ 10-methyl-3-hydroxy-undecanoyl-ACP + NADP+ | cytosol | 1.1.1.100 | II5_RS28970 or II5_RS15085 or II5_RS07300 or II5_RS19535 or II5_RS01460 or II5_RS05770 or II5_RS09115 or II5_RS04620 | -
3-hydroxyacyl-CoA dehydratase (3-hydroxyisobutyryl-CoA) | 2-Methylprop-2-enoyl-CoA + H2O → (S)-3-Hydroxyisobutyryl-CoA | cytosol | 4.2.1.17 | WP_000111562.1 or WP_000406893.1 or WP_000914181.1 or WP_000911292.1 or II5_RS01940 | -
3-hydroxyacyl-CoA ((R)-3-hydroxybutanoyl-CoA) | (R)-3-hydroxybutanoyl-CoA(4-) ⇌ crotonoyl-CoA(4-) + H2O | cytosol | 4.2.1.55 | II5_RS20445 or II5_RS18290 or WP_000939799.1 or WP_001067916.1 | -
3-hydroxyacyl-CoA dehydratase (3-hydroxybutanoyl-CoA) | (S)-3-hydroxybutanoyl-CoA(4-) ⇌ crotonoyl-CoA(4-) + H2O | cytosol | 4.2.1.17 | II5_RS01940 or WP_000911292.1 or WP_000406893.1 or WP_000914181.1 or WP_000111562.1 | -
2-Methylprop-2-enoyl-CoA (2-Methylbut-2-enoyl-CoA) | 2-methylcrotonoyl-CoA(4-) + H2O ⇌ (2S,3S)-3-hydroxy-2-methylbutanoyl-CoA(4-) | cytosol | 4.2.1.17 | (WP_000111562.1 or WP_000406893.1 or WP_000914181.1 or WP_000911292.1 or II5_RS01940) or II5_RS27545 | -
3-hydroxyacyl-CoA dehydrogenase (2-Methylacetoacetyl-CoA) | (2S,3S)-3-hydroxy-2-methylbutanoyl-CoA(4-) + NAD+ ⇌ 2-methylacetoacetyl-CoA(4-) + H+ + NADH | cytosol | 1.1.1.35 | ((WP_000486371.1 or II5_RS27545) and II5_RS27545) or (WP_000486371.1 or II5_RS27545) | -
Fatty-Acid- Coenzyme A Ligase (Tetradecanoate) | ATP + CoA + tetradecanoate (n-C14:0) → AMP + Diphosphate + Tetradecanoyl-CoA (n-C14:0CoA) | cytosol | 6.2.1.3 | II5_RS08095 or II5_RS20480 or II5_RS19415 or WP_000281977.1 or II5_RS11300 or II5_RS06940 or WP_001055198.1 or WP_000416318.1 or II5_RS01930 | -
C160 Fatty Acid Activation | ATP + CoA + Hexadecanoate (n-C16:0) → AMP + Palmitoyl-CoA (n-C16:0CoA) + Diphosphate | cytosol | 6.2.1.3 | (II5_RS06940 or WP_001055198.1 or II5_RS01930 or WP_000416318.1 or WP_000281977.1 or II5_RS11300 or II5_RS19415 or II5_RS08095 or II5_RS20480) or II5_RS12420 | -
Fatty-Acid- Coenzyme A Ligase (Hexadecenoate) | ATP + CoA + Hexadecenoate (n-C16:1) ⇌ AMP + Hexadecenoyl-CoA (n-C16:1CoA) + Diphosphate | cytosol | - | II5_RS11300 or WP_000281977.1 or II5_RS01930 or WP_000416318.1 or WP_001055198.1 or II5_RS06940 or II5_RS20480 or II5_RS08095 or II5_RS19415 | -
C180 Fatty Acid Activation | ATP + CoA + octadecanoate (n-C18:0) → AMP + Diphosphate + Stearoyl-CoA (n-C18:0CoA) | cytosol | 6.2.1.3 | II5_RS06940 or WP_001055198.1 or II5_RS01930 or WP_000416318.1 or WP_000281977.1 or II5_RS11300 or II5_RS19415 or II5_RS08095 or II5_RS20480 | -
C181 Fatty Acid Activation | ATP + CoA + octadecenoate (n-C18:1) → AMP + Octadecenoyl-CoA (n-C18:1CoA) + Diphosphate | cytosol | 6.2.1.3 | II5_RS08095 or II5_RS20480 or II5_RS19415 or WP_000281977.1 or II5_RS11300 or WP_001055198.1 or II5_RS06940 or WP_000416318.1 or II5_RS01930 | -
fatty-acid--CoA ligase (ANTEISO15) | ATP + CoA + Fatty acid (Anteiso-C15:0) ⇌ fa4coa,Anteiso-C15:0 CoA Anteisopentadecanoyl-CoA + AMP + Diphosphate | cytosol | 6.2.1.3 | WP_000416318.1 or II5_RS01930 or WP_001055198.1 or II5_RS06940 or II5_RS11300 or WP_000281977.1 or II5_RS19415 or II5_RS20480 or II5_RS08095 | -
fatty-acid--CoA ligase (ANTEISO17) | ATP + CoA + Fatty acid (Anteiso-C17:0) ⇌ fa12coa,Anteiso-C17:0 CoA Anteisoheptadecanoyl-CoA + AMP + Diphosphate | cytosol | 6.2.1.3 | II5_RS06940 or WP_001055198.1 or WP_000416318.1 or II5_RS01930 or WP_000281977.1 or II5_RS11300 or II5_RS19415 or II5_RS08095 or II5_RS20480 | -
fatty-acid--CoA ligase (ISO14) | ATP + CoA + Fatty acid (Iso-C14:0) ⇌ AMP + fa1coa,Iso-C14:0 CoA Isotetradecanoyl-CoA + Diphosphate | cytosol | 6.2.1.3 | II5_RS06940 or WP_001055198.1 or II5_RS01930 or WP_000416318.1 or WP_000281977.1 or II5_RS11300 or II5_RS19415 or II5_RS08095 or II5_RS20480 | -
fatty-acid--CoA ligase (ISO15) | ATP + CoA + Fatty acid (Iso-C15:0) ⇌ AMP + fa3coa,Iso-C15:0 CoA Isopentadecanoyl-CoA + Diphosphate | cytosol | 6.2.1.3 | WP_000281977.1 or II5_RS11300 or WP_001055198.1 or II5_RS06940 or WP_000416318.1 or II5_RS01930 or II5_RS08095 or II5_RS20480 or II5_RS19415 | -
fatty-acid--CoA ligase (ISO16) | ATP + CoA + Fatty acid (iso-C16:0) ⇌ AMP + fa6coa,Iso-C16:0 CoA Isohexadecanoyl-CoA + Diphosphate | cytosol | 6.2.1.3 | II5_RS11300 or WP_000281977.1 or II5_RS01930 or WP_000416318.1 or II5_RS06940 or WP_001055198.1 or II5_RS20480 or II5_RS08095 or II5_RS19415 | -
fatty-acid--CoA ligase (ISO17) | ATP + CoA + Fatty acid (Iso-C17:0) ⇌ AMP + fa11coa, Iso-C17:0 CoA Isoheptadecanoyl-CoA + Diphosphate | cytosol | 6.2.1.3 | II5_RS19415 or II5_RS08095 or II5_RS20480 or WP_001055198.1 or II5_RS06940 or WP_000416318.1 or II5_RS01930 or WP_000281977.1 or II5_RS11300 | -
3-hydroxyacyl-CoA dehydrogenase (acetoacetyl-CoA) | Acetoacetyl-CoA + H+ + NADH ⇌ (S)-3-hydroxybutanoyl-CoA(4-) + NAD+ | cytosol | 1.1.1.35 | (II5_RS27545 and (WP_000486371.1 or II5_RS27545)) or (II5_RS27545 or WP_000486371.1) | -
3-hydroxyacyl-CoA dehydrogenase (3-oxohexanoyl-CoA) | 3-Oxohexanoyl-CoA + H+ + NADH ⇌ (S)-3-Hydroxyhexanoyl-CoA + NAD+ | cytosol | 1.1.1.35 | (II5_RS27545 and (WP_000486371.1 or II5_RS27545)) or (II5_RS27545 or WP_000486371.1) | -
3-hydroxyacyl-CoA dehydrogenase (3-oxooctanoyl-CoA) | 3-Oxooctanoyl-CoA + H+ + NADH ⇌ (S)-3-Hydroxyoctanoyl-CoA + NAD+ | cytosol | 1.1.1.35 | (II5_RS27545 and (WP_000486371.1 or II5_RS27545)) or (WP_000486371.1 or II5_RS27545) | -
3-hydroxyacyl-CoA dehydratase (3-hydroxyoctanoyl-CoA) | (S)-3-Hydroxyoctanoyl-CoA ⇌ H2O + trans-Oct-2-enoyl-CoA | cytosol | 4.2.1.17 | WP_000406893.1 or WP_000914181.1 or WP_000111562.1 or II5_RS01940 or WP_000911292.1 | -
3-hydroxyacyl-CoA dehydrogenase (3-oxodecanoyl-CoA) | 3-Oxodecanoyl-CoA + H+ + NADH ⇌ (S)-3-Hydroxydecanoyl-CoA + NAD+ | cytosol | 1.1.1.35 | (II5_RS27545 and (WP_000486371.1 or II5_RS27545)) or (II5_RS27545 or WP_000486371.1) | -
3-hydroxyacyl-CoA dehydratase (3-hydroxydecanoyl-CoA) | (S)-3-Hydroxydecanoyl-CoA ⇌ trans-Dec-2-enoyl-CoA + H2O | cytosol | 4.2.1.17 | WP_000914181.1 or WP_000406893.1 or WP_000111562.1 or II5_RS01940 or WP_000911292.1 | -
3-hydroxyacyl-CoA dehydrogenase (3-oxododecanoyl-CoA) | 3-Oxododecanoyl-CoA + H+ + NADH ⇌ (S)-3-Hydroxydodecanoyl-CoA + NAD+ | cytosol | 1.1.1.35 | ((II5_RS27545 or WP_000486371.1) and II5_RS27545) or (II5_RS27545 or WP_000486371.1) | -
3-hydroxyacyl-CoA dehydratase (3-hydroxydodecanoyl-CoA) | (S)-3-Hydroxydodecanoyl-CoA ⇌ trans-Dodec-2-enoyl-CoA + H2O | cytosol | 4.2.1.17 | WP_000914181.1 or WP_000406893.1 or WP_000111562.1 or II5_RS01940 or WP_000911292.1 | -
3-hydroxyacyl-CoA dehydrogenase (3-oxotetradecanoyl-CoA) | 3-Oxotetradecanoyl-CoA + H+ + NADH ⇌ (S)-3-Hydroxytetradecanoyl-CoA + NAD+ | cytosol | 1.1.1.35 | (II5_RS27545 and (II5_RS27545 or WP_000486371.1)) or (WP_000486371.1 or II5_RS27545) | -
3-hydroxyacyl-CoA dehydratase (3-hydroxytetradecanoyl-CoA) | (S)-3-Hydroxytetradecanoyl-CoA ⇌ H2O + trans-Tetradec-2-enoyl-CoA | cytosol | 4.2.1.17 | WP_000911292.1 or II5_RS01940 or WP_000111562.1 or WP_000406893.1 or WP_000914181.1 | -
3-hydroxyacyl-CoA dehydrogenase (3-oxohexadecanoyl-CoA) | 3-oxopalmitoyl-CoA(4-) + H+ + NADH ⇌ (S)-3-Hydroxyhexadecanoyl-CoA + NAD+ | cytosol | 1.1.1.35 | ((II5_RS27545 or WP_000486371.1) and II5_RS27545) or (II5_RS27545 or WP_000486371.1) | -
3-hydroxyacyl-CoA dehydratase (3-hydroxyhexadecanoyl-CoA) | (S)-3-Hydroxyhexadecanoyl-CoA ⇌ H2O + trans-Hexadec-2-enoyl-CoA | cytosol | 4.2.1.17 | WP_000111562.1 or WP_000406893.1 or WP_000914181.1 or WP_000911292.1 or II5_RS01940 | -
3-hydroxyadipyl-CoA dehydrogenase (NADH) | (3S)-3-Hydroxyadipyl-CoA + NAD+ → H+ + NADH + 3-Oxoadipyl-CoA | cytosol | 1.1.1.35 | (II5_RS27545 and (II5_RS27545 or WP_000486371.1)) or (WP_000486371.1 or II5_RS27545) | -
beta-ketoacyl-ACP synthase | Acetyl-ACP + H+ + Malonyl-[acyl-carrier protein] → acyl carrier protein + Acetoacetyl-ACP + CO2 | cytosol | 2.3.1.41 | (II5_RS28940 or II5_RS19015) and II5_RS19020 | -
3-oxoacyl-[acyl-carrier-protein] reductase (n-C4:0) | Acetoacetyl-ACP + H+ + NADPH ⇌ (3R)-3-Hydroxyacyl-[acyl-carrier protein] + NADP+ | cytosol | 1.1.1.100 | (II5_RS19535 or II5_RS01460 or II5_RS05770 or II5_RS09115 or II5_RS04620 or II5_RS28970 or II5_RS07300 or II5_RS15085) or WP_000481738.1 | -
3-hydroxyacyl-[acyl-carrier-protein] dehydratase (n-C4:0) | (3R)-3-Hydroxyacyl-[acyl-carrier protein] → But-2-enoyl-[acyl-carrier protein] + H2O | cytosol | 4.2.1.59 | - | -
enoyl-[acyl-carrier-protein] reductase (NADH) (n-C4:0) | But-2-enoyl-[acyl-carrier protein] + H+ + NADH → Butyryl-ACP (n-C4:0ACP) + NAD+ | cytosol | 1.3.1.9 | II5_RS18795 | -
3-oxoacyl-[acyl-carrier-protein] synthase (n-C6:0) | Butyryl-ACP (n-C4:0ACP) + H+ + Malonyl-[acyl-carrier protein] → 3-Oxohexanoyl-[acyl-carrier protein] + acyl carrier protein + CO2 | cytosol | 2.3.1.41 | II5_RS19020 and (II5_RS28940 or II5_RS19015) | -
3-oxoacyl-[acyl-carrier-protein] reductase (n-C6:0) | 3-Oxohexanoyl-[acyl-carrier protein] + H+ + NADPH ⇌ (R)-3-Hydroxyhexanoyl-[acyl-carrier protein] + NADP+ | cytosol | 1.1.1.100 | (II5_RS09115 or II5_RS04620 or II5_RS01460 or II5_RS19535 or II5_RS05770 or II5_RS07300 or II5_RS15085 or II5_RS28970) or WP_000481738.1 | -
3-hydroxyacyl-[acyl-carrier-protein] dehydratase (n-C6:0) | (R)-3-Hydroxyhexanoyl-[acyl-carrier protein] → H2O + trans-Hex-2-enoyl-[acyl-carrier protein] | cytosol | 4.2.1.59 | - | -
enoyl-[acyl-carrier-protein] reductase (NADH) (n-C6:0) | H+ + NADH + trans-Hex-2-enoyl-[acyl-carrier protein] → Hexanoyl-ACP (n-C6:0ACP) + NAD+ | cytosol | 1.3.1.9 | II5_RS18795 | -
3-oxoacyl-[acyl-carrier-protein] synthase (n-C8:0) | H+ + Hexanoyl-ACP (n-C6:0ACP) + Malonyl-[acyl-carrier protein] → 3-Oxooctanoyl-[acyl-carrier protein] + acyl carrier protein + CO2 | cytosol | 2.3.1.41 | II5_RS19020 and (II5_RS28940 or II5_RS19015) | -
3-oxoacyl-[acyl-carrier-protein] reductase (n-C8:0) | 3-Oxooctanoyl-[acyl-carrier protein] + H+ + NADPH ⇌ (R)-3-Hydroxyoctanoyl-[acyl-carrier protein] + NADP+ | cytosol | 1.1.1.100 | (II5_RS09115 or II5_RS04620 or II5_RS19535 or II5_RS01460 or II5_RS05770 or II5_RS15085 or II5_RS07300 or II5_RS28970) or WP_000481738.1 | -
3-hydroxyacyl-[acyl-carrier-protein] dehydratase (n-C8:0) | (R)-3-Hydroxyoctanoyl-[acyl-carrier protein] → H2O + trans-Oct-2-enoyl-[acyl-carrier protein] | cytosol | 4.2.1.59 | - | -
enoyl-[acyl-carrier-protein] reductase (NADH) (n-C8:0) | H+ + NADH + trans-Oct-2-enoyl-[acyl-carrier protein] → NAD+ + Octanoyl-ACP (n-C8:0ACP) | cytosol | 1.3.1.9 | II5_RS18795 | -
3-oxoacyl-[acyl-carrier-protein] synthase (n-C10:0) | H+ + Malonyl-[acyl-carrier protein] + Octanoyl-ACP (n-C8:0ACP) → 3-Oxodecanoyl-[acyl-carrier protein] + acyl carrier protein + CO2 | cytosol | 2.3.1.41 | (II5_RS19015 or II5_RS28940) and II5_RS19020 | -
3-oxoacyl-[acyl-carrier-protein] reductase (n-C10:0) | 3-Oxodecanoyl-[acyl-carrier protein] + H+ + NADPH ⇌ (R)-3-Hydroxydecanoyl-[acyl-carrier protein] + NADP+ | cytosol | 1.1.1.100 | (II5_RS09115 or II5_RS04620 or II5_RS01460 or II5_RS19535 or II5_RS05770 or II5_RS07300 or II5_RS15085 or II5_RS28970) or WP_000481738.1 | -
3-hydroxyacyl-[acyl-carrier-protein] dehydratase (n-C10:0) | (R)-3-Hydroxydecanoyl-[acyl-carrier protein] → H2O + trans-Dec-2-enoyl-[acyl-carrier protein] | cytosol | 4.2.1.59 | - | -
enoyl-[acyl-carrier-protein] reductase (NADH) (n-C10:0) | H+ + NADH + trans-Dec-2-enoyl-[acyl-carrier protein] → Decanoyl-ACP (n-C10:0ACP) + NAD+ | cytosol | 1.3.1.9 | II5_RS18795 | -
3-oxoacyl-[acyl-carrier-protein] synthase (n-C12:0) | Decanoyl-ACP (n-C10:0ACP) + H+ + Malonyl-[acyl-carrier protein] → 3-Oxododecanoyl-[acyl-carrier protein] + acyl carrier protein + CO2 | cytosol | 2.3.1.41 | (II5_RS28940 or II5_RS19015) and II5_RS19020 | -
3-oxoacyl-[acyl-carrier-protein] reductase (n-C12:0) | 3-Oxododecanoyl-[acyl-carrier protein] + H+ + NADPH ⇌ (R)-3-Hydroxydodecanoyl-[acyl-carrier protein] + NADP+ | cytosol | 1.1.1.100 | (II5_RS19535 or II5_RS01460 or II5_RS05770 or II5_RS09115 or II5_RS04620 or II5_RS28970 or II5_RS15085 or II5_RS07300) or WP_000481738.1 | -
3-hydroxyacyl-[acyl-carrier-protein] dehydratase (n-C12:0) | (R)-3-Hydroxydodecanoyl-[acyl-carrier protein] → H2O + trans-Dodec-2-enoyl-[acyl-carrier protein] | cytosol | 4.2.1.59 | - | -
enoyl-[acyl-carrier-protein] reductase (NADH) (n-C12:0) | H+ + NADH + trans-Dodec-2-enoyl-[acyl-carrier protein] → Dodecanoyl-ACP (n-C12:0ACP) + NAD+ | cytosol | 1.3.1.9 | II5_RS18795 | -
3-oxoacyl-[acyl-carrier-protein] synthase (n-C14:0) | Dodecanoyl-ACP (n-C12:0ACP) + H+ + Malonyl-[acyl-carrier protein] → 3-Oxotetradecanoyl-[acyl-carrier protein] + acyl carrier protein + CO2 | cytosol | 2.3.1.41 | II5_RS19020 and (II5_RS19015 or II5_RS28940) | -
3-oxoacyl-[acyl-carrier-protein] reductase (n-C14:0) | 3-Oxotetradecanoyl-[acyl-carrier protein] + H+ + NADPH ⇌ (R)-3-Hydroxytetradecanoyl-[acyl-carrier protein] + NADP+ | cytosol | 1.1.1.100 | (II5_RS07300 or II5_RS15085 or II5_RS28970 or II5_RS04620 or II5_RS09115 or II5_RS05770 or II5_RS01460 or II5_RS19535) or WP_000481738.1 | -
3-hydroxyacyl-[acyl-carrier-protein] dehydratase (n-C14:0) | (R)-3-Hydroxytetradecanoyl-[acyl-carrier protein] → H2O + trans-Tetradec-2-enoyl-[acyl-carrier protein] | cytosol | 4.2.1.59 | - | -
enoyl-[acyl-carrier-protein] reductase (NADH) (n-C14:0) | H+ + NADH + trans-Tetradec-2-enoyl-[acyl-carrier protein] → Myristoyl-ACP (n-C14:0ACP) + NAD+ | cytosol | 1.3.1.9 | II5_RS18795 | -
3-oxoacyl-[acyl-carrier-protein] synthase (n-C16:0) | H+ + Malonyl-[acyl-carrier protein] + Myristoyl-ACP (n-C14:0ACP) → 3-Oxohexadecanoyl-[acyl-carrier protein] + acyl carrier protein + CO2 | cytosol | 2.3.1.41 | (II5_RS19015 or II5_RS28940) and II5_RS19020 | -
3-oxoacyl-[acyl-carrier-protein] reductase (n-C16:0) | 3-Oxohexadecanoyl-[acyl-carrier protein] + H+ + NADPH ⇌ R-3-hydroxypalmitoyl-[acyl-carrier protein] + NADP+ | cytosol | 1.1.1.100 | (II5_RS15085 or II5_RS07300 or II5_RS28970 or II5_RS04620 or II5_RS09115 or II5_RS05770 or II5_RS19535 or II5_RS01460) or WP_000481738.1 | -
3-hydroxyacyl-[acyl-carrier-protein] dehydratase (n-C16:0) | R-3-hydroxypalmitoyl-[acyl-carrier protein] → H2O + trans-Hexadec-2-enoyl-[acyl-carrier protein] | cytosol | 4.2.1.59 | - | -
enoyl-[acyl-carrier-protein] reductase (NADH) (n-C16:0) | H+ + NADH + trans-Hexadec-2-enoyl-[acyl-carrier protein] → NAD+ + Palmitoyl-ACP (n-C16:0ACP) | cytosol | 1.3.1.9 | II5_RS18795 | -
3-oxoacyl-[acyl-carrier-protein] synthase (n-C18:0) | H+ + Malonyl-[acyl-carrier protein] + Palmitoyl-ACP (n-C16:0ACP) → 3-Oxooctadecanoyl-[acyl-carrier protein] + acyl carrier protein + CO2 | cytosol | 2.3.1.41 | II5_RS19020 and (II5_RS28940 or II5_RS19015) | -
3-oxoacyl-[acyl-carrier-protein] reductase (n-C18:0) | 3-Oxooctadecanoyl-[acyl-carrier protein] + H+ + NADPH ⇌ (R)-3-Hydroxyoctadecanoyl-[acyl-carrier protein] + NADP+ | cytosol | 1.1.1.100 | II5_RS09115 or II5_RS04620 or II5_RS01460 or II5_RS19535 or II5_RS05770 or II5_RS07300 or II5_RS15085 or II5_RS28970 | -
3-hydroxyacyl-[acyl-carrier-protein] dehydratase (n-C18:0) | (R)-3-Hydroxyoctadecanoyl-[acyl-carrier protein] → H2O + trans-octadec-2-enoyl-[acyl-carrier protein] | cytosol | 4.2.1.59 | - | -
enoyl-[acyl-carrier-protein] reductase (NADH) (n-C18:0) | H+ + NADH + trans-octadec-2-enoyl-[acyl-carrier protein] → NAD+ + Octadecanoyl-ACP (n-C18:0ACP) | cytosol | 1.3.1.9 | II5_RS18795 | -
Fatty Acid Synthase Polyunsaturated Fatty Acid Biosynthesis | 3-Oxostearoyl-ACP + H+ + NADPH → 3-Hydroxystearoyl-ACP + NADP+ | cytosol | 2.3.1.85 | WP_000481738.1 | -

Genes: II5_RS09115, II5_RS04620, II5_RS01460, II5_RS19535, II5_RS05770, II5_RS07300, II5_RS15085, II5_RS28970, WP_000481738.1, II5_RS19015, II5_RS28940, II5_RS19020, II5_RS18795, II5_RS01940, WP_000911292.1, WP_000406893.1, WP_000914181.1, WP_000111562.1, II5_RS20445, II5_RS18290, WP_000939799.1, WP_001067916.1, II5_RS27545, II5_RS08095, II5_RS20480, II5_RS19415, WP_000281977.1, II5_RS11300, II5_RS06940, WP_001055198.1, WP_000416318.1, II5_RS01930, II5_RS12420, WP_000486371.1

Subsystem: Fatty acid synthesis